1496.3078.PATRIC.KEGGprot.bhi (csbl/cdifficile_diet_interactions): Exchange and demand reactions
Organism: an organism or community that the file does not name
47 reactions.

Boundary reactions, extracellular, both ways: Cytosine; Mn2+; L-Tryptophan; K+; Folate; Mg; L-Arginine; Co2+; HYXN; L-Tyrosine; L-Valine; Pyridoxol; L-Phenylalanine; Phosphate; Cl-; L-Leucine; PAN; Na+; BIOT; L-Glutamate; Riboflavin; Ca2+; Nitrite; L-Isoleucine; Nicotinamide; Trithionate; Nitrate; L-Methionine; L-Proline; Sucrose; L-Lysine; Fe2+; L-Histidine; H+; Ubiquinol-8; H2O; D-mannose-6-phosphate; L-Alanine; L-Asparagine; L-Aspartate; L-Cysteine; L-Glutamine; Glycine; L-Serine; L-Threonine; D-Glucose.

Boundary reactions, cytosol, leaves the system: Biomass.